ARA (lmarmiesse/TIMViz): chlorophyll -i-a-/i- biosynthesis II
Organism: Arabidopsis thaliana
4 reactions and 2 genes.

- H+ + chlorophyllide a + all-trans-geranyl-geranyl diphosphate -> geranylgeranyl-chlorophyll a + diphosphate in the cytosol. RXN-7663, encoded by G4.
- H+ + geranylgeranyl-chlorophyll a + NADPH -> dihydrogeranylgeranyl-chlorophyll a + NADP+ in the cytosol. RXN-7664, encoded by AT1G74470.
- H+ + NADPH + dihydrogeranylgeranyl-chlorophyll a -> tetrahydrogeranylgeranyl-chlorophyll a + NADP+ in the cytosol. RXN-7665, encoded by AT1G74470.
- H+ + tetrahydrogeranylgeranyl-chlorophyll a + NADPH -> chlorophyll a + NADP+ in the cytosol. RXN-7666, encoded by AT1G74470.